Glyoxylate and dicarboxylate metabolism in Haemophilus influenzae (strain 86-028NP)
Subsystem of Path2Models BMID000000140815, a genome-scale metabolic model of Haemophilus influenzae (strain 86-028NP). It holds 23 reactions and 29 genes.
The model assigns no subsystems; reactions are grouped by the KEGG pathway of their KEGG reaction, so a group may be only a fragment of its pathway. Arrows are two-way because the pipeline did not curate directions.

1. Acetyl-CoA:acetyl-CoA C-acetyltransferase, EC 2.3.1.16, 2.3.1.9
   CoA + acetoacetyl-CoA(4-) ⇌ 2 acetyl-CoA(4-)  (intracellular)
   Genes: NTHI0932

2. acetyl-CoA:oxaloacetate C-acetyltransferase (thioester-hydrolysing), EC 2.3.3.1, 2.3.3.3, 4.1.3.7
   H2O + acetyl-CoA(4-) + oxaloacetate ⇌ H(+) + CoA + citrate  (intracellular)
   Genes: NTHI0029 or NTHI0030 or NTHI0031

3. citrate hydro-lyase (cis-aconitate-forming), EC 4.2.1.3, 4.2.1.4
   H2O + cis-aconitate(3-) ⇌ citrate  (intracellular)

4. acetyl-CoA:glyoxylate C-acetyltransferase (thioester-hydrolysing, carboxymethyl-forming), EC 2.3.3.9, 4.1.3.2
   H2O + acetyl-CoA(4-) + glyoxylate ⇌ H(+) + CoA + (S)-malate  (intracellular)

5. (S)-malate:NAD+ oxidoreductase, EC 1.1.1.299, 1.1.1.37, 1.1.1.38
   H(+) + NADH(2-) + oxaloacetate ⇌ NAD(+) + (S)-malate  (intracellular)
   Genes: NTHI1381 or MetaCyc_GJ89_1288_MONOMER

6. D-Glycerate:NAD+ 2-oxidoreductase, EC 1.1.1.26, 1.1.1.29, 1.1.1.79, 1.1.1.81
   H(+) + NADH(2-) + 3-hydroxypyruvate ⇌ D-glycerate + NAD(+)  (intracellular)
   Genes: NTHI1577 or MetaCyc_GJ89_1469_MONOMER

7. ATP:(R)-glycerate 3-phosphotransferase, EC 2.7.1.31
   H(+) + 3-phospho-D-glycerate + ADP ⇌ D-glycerate + ATP  (intracellular)
   Genes: NTHI0169 or MetaCyc_GJ89_158_MONOMER

8. D-Glycerate:NADP+ 2-oxidoreductase, EC 1.1.1.79, 1.1.1.81, 1.1.1.92
   H(+) + 3-hydroxypyruvate + NADPH ⇌ D-glycerate + NADP(+)  (intracellular)
   Genes: NTHI1577

9. glycolate:NADP+ oxidoreductase, EC 1.1.1.26, 1.1.1.79
   H(+) + NADPH + glyoxylate ⇌ glycolate + NADP(+)  (intracellular)
   Genes: NTHI1577

10. 2-Phosphoglycolate phosphohydrolase, EC 3.1.3.18
   H2O + 2-phosphonatoglycolate(3-) ⇌ glycolate + phosphate  (intracellular)
   Genes: NTHI0697 or MetaCyc_GJ89_657_MONOMER

11. Glycolate:NAD+ oxidoreductase, EC 1.1.1.26, 1.1.1.29, 1.1.1.79
   H(+) + NADH(2-) + glyoxylate ⇌ glycolate + NAD(+)  (intracellular)
   Genes: NTHI1577

12. Glycolate:oxygen 2-oxidoreductase, EC 1.1.3.-, 1.1.3.15
   hydrogen peroxide + glyoxylate ⇌ glycolate + dioxygen  (intracellular)
   Genes: NTHI1577

13. glycolate:acceptor 2-oxidoreductase, EC 1.1.99.14
   AH2 + glyoxylate ⇌ glycolate + an oxidized electron acceptor  (intracellular)
   Genes: NTHI1577

14. hydrogen-peroxide:hydrogen-peroxide oxidoreductase, EC 1.11.1.21, 1.11.1.6
   2 H2O + dioxygen ⇌ 2 hydrogen peroxide  (intracellular)
   Genes: NTHI1099 or MetaCyc_GJ89_1044_MONOMER

15. Formate:NAD+ oxidoreductase, EC 1.2.1.2
   formate + NAD(+) ⇌ NADH(2-) + CO(2)  (intracellular)
   Genes: NTHI0007 or NTHI0010 or NTHI0011 or MetaCyc_GJ89_7_MONOMER or MetaCyc_GJ89_8_MONOMER or MetaCyc_GJ89_6_MONOMER

16. glycine synthase, EC 1.4.4.2, 1.8.1.4, 2.1.2.10
   glycine + (6S)-5,6,7,8-tetrahydrofolate + NAD(+) ⇌ NADH(2-) + CO(2) + NH4(+) + (6R)-5,10-methylenetetrahydrofolate  (intracellular)
   Genes: MetaCyc_GJ89_1784_MONOMER

17. Formate:ferricytochrome-b1 oxidoreductase, EC 1.2.2.1
   H(+) + CO(2) + ferrocytochrome b1 ⇌ formate + ferricytochrome b1  (intracellular)
   Genes: MetaCyc_GJ89_7_MONOMER or MetaCyc_GJ89_8_MONOMER

18. 10-Formyltetrahydrofolate amidohydrolase, EC 3.5.1.10
   H2O + 10-formyltetrahydrofolate(2-) ⇌ H(+) + formate + (6S)-5,6,7,8-tetrahydrofolate  (intracellular)
   Genes: NTHI1463 or MetaCyc_GJ89_1364_MONOMER

19. 5,10-Methylenetetrahydrofolate:glycine hydroxymethyltransferase, EC 2.1.2.1
   (6R)-5,10-methylenetetrahydrofolate + H2O + glycine ⇌ L-serine + (6S)-5,6,7,8-tetrahydrofolate  (intracellular)
   Genes: NTHI1054 or MetaCyc_GJ89_1004_MONOMER

20. L-Serine:glyoxylate aminotransferase, EC 2.6.1.45
   L-serine + glyoxylate ⇌ glycine + 3-hydroxypyruvate  (intracellular)
   Genes: NTHI1054

21. L-Glutamate:ammonia ligase (ADP-forming), EC 6.3.1.2
   H(+) + L-glutamine zwitterion + ADP + phosphate ⇌ NH4(+) + ATP + L-glutamate  (intracellular)
   Genes: NTHI1036 or MetaCyc_GJ89_987_MONOMER

22. 4-hydroxy-2-oxoglutarate glyoxylate-lyase (pyruvate-forming), EC 4.1.1.3, 4.1.2.14, 4.1.3.16
   pyruvate + glyoxylate ⇌ 4-hydroxy-2-oxoglutarate(2-)  (intracellular)
   Genes: NTHI0055

23. (3R)-3-Hydroxybutanoyl-CoA hydro-lyase, EC 1.1.1.36, 4.2.1.55
   H2O + crotonoyl-CoA(4-) ⇌ (R)-3-hydroxybutanoyl-CoA(4-)  (intracellular)
   Genes: MetaCyc_GJ89_1084_MONOMER

Genes: NTHI1381, MetaCyc_GJ89_1288_MONOMER, NTHI0932, NTHI1036, MetaCyc_GJ89_987_MONOMER, NTHI0169, MetaCyc_GJ89_158_MONOMER, NTHI1577, MetaCyc_GJ89_1469_MONOMER, NTHI1054, MetaCyc_GJ89_1004_MONOMER, NTHI0055, NTHI1463, MetaCyc_GJ89_1364_MONOMER, NTHI0007, NTHI0010, NTHI0011, MetaCyc_GJ89_7_MONOMER, MetaCyc_GJ89_8_MONOMER, MetaCyc_GJ89_6_MONOMER, NTHI0697, MetaCyc_GJ89_657_MONOMER, NTHI1099, MetaCyc_GJ89_1044_MONOMER, NTHI0029, NTHI0030, NTHI0031, MetaCyc_GJ89_1084_MONOMER, MetaCyc_GJ89_1784_MONOMER